# Cysteine and methionine metabolism - Devosia sp. I507
KEGG pathway dei00270
Organism: Devosia sp. I507 (Prokaryotes > Bacteria > Alphaproteobacteria > Devosia)
Derived from the reference map by orthology, which does not show that the pathway is active here.
Class: Metabolism > Amino acid metabolism

Cysteine and methionine are sulfur-containing amino acids. Cysteine is synthesized from serine through different pathways in different organism groups. In bacteria and plants, cysteine is converted from serine (via acetylserine) by transfer of hydrogen sulfide. In animals, methionine-derived homocysteine is used as sulfur source and its condensation product with serine (cystathionine) is converted to cysteine. Cysteine is metabolized to pyruvate in multiple routes. Methionine is an essential amino acid, which animals cannot synthesize. In bacteria and plants, methionine is synthesized from aspartate. S-Adenosylmethionine (SAM), synthesized from methionine and ATP, is a methyl group donor in many important transfer reactions including DNA methylation for regulation of gene expression. SAM may also be used to regenerate methionine in the methionine salvage pathway.

## Cysteine biosynthesis, serine => cysteine (module M00021, complete in this genome)
(1) L-Serine <=> O-Acetyl-L-serine. L-Serine + Acetyl-CoA <=> O-Acetyl-L-serine + CoA (R00586, EC 2.3.1.30). Catalysed by serine O-acetyltransferase: cysE (C4375_15865), C4375_16050.
(2) O-Acetyl-L-serine + Hydrogen sulfide => L-Cysteine. O-Acetyl-L-serine + Hydrogen sulfide <=> L-Cysteine + Acetate (R00897, EC 2.5.1.47). Catalysed by cysteine synthase: C4375_18655.

## Methionine biosynthesis, aspartate => homoserine => methionine (module M00017, partly present)
(1) L-Aspartate => 4-Phospho-L-aspartate. ATP + L-Aspartate <=> ADP + 4-Phospho-L-aspartate (R00480, EC 2.7.2.4). Catalysed by aspartate kinase: C4375_09650, C4375_19445.
(2) 4-Phospho-L-aspartate => L-Aspartate 4-semialdehyde. L-Aspartate 4-semialdehyde + Orthophosphate + NADP+ <=> 4-Phospho-L-aspartate + NADPH + H+ (R02291, EC 1.2.1.11). Catalysed by aspartate-semialdehyde dehydrogenase: C4375_08235.
(3) L-Aspartate 4-semialdehyde <=> L-Homoserine. L-Homoserine + NAD+ <=> L-Aspartate 4-semialdehyde + NADH + H+ (R01773, EC 1.1.1.3). Catalysed by homoserine dehydrogenase: C4375_18935. Alternatively: L-Homoserine + NADP+ <=> L-Aspartate 4-semialdehyde + NADPH + H+ (R01775, EC 1.1.1.3). Catalysed by homoserine dehydrogenase: C4375_18935.
(4) L-Homoserine <=> O-Succinyl-L-homoserine. Succinyl-CoA + L-Homoserine <=> CoA + O-Succinyl-L-homoserine (R01777, EC 2.3.1.46). Catalysed by homoserine O-succinyltransferase/O-acetyltransferase: C4375_15230.
(5) O-Succinyl-L-homoserine => L-Cystathionine. Reaction R03260. No gene is listed for this step.
(6) From the product of step 3: L-Homoserine => O-Phospho-L-homoserine. Reaction R01771. No gene is listed for this step.
(7) O-Phospho-L-homoserine => L-Cystathionine. Reaction R13363. No gene is listed for this step.
(8) L-Cystathionine => L-Homocysteine. L-Cystathionine + H2O <=> L-Homocysteine + Ammonia + Pyruvate (R01286, EC 4.4.1.13). Catalysed by cysteine-S-conjugate beta-lyase: metC (C4375_18695).
(9) L-Homocysteine => L-Methionine. 5-Methyltetrahydrofolate + L-Homocysteine <=> Tetrahydrofolate + L-Methionine (R00946, EC 2.1.1.13). Catalysed by 5-methyltetrahydrofolate--homocysteine methyltransferase: C4375_17890. Alternatively: 5-Methyltetrahydropteroyltri-L-glutamate + L-Homocysteine <=> Tetrahydropteroyltri-L-glutamate + L-Methionine (R04405, EC 2.1.1.14). Catalysed by 5-methyltetrahydropteroyltriglutamate--homocysteine methyltransferase: C4375_00815.

## Methionine degradation (module M00035, partly present)
(1) L-Methionine => S-Adenosyl-L-methionine. Orthophosphate + Diphosphate + S-Adenosyl-L-methionine <=> ATP + L-Methionine + H2O (R00177, EC 2.5.1.6). Catalysed by S-adenosylmethionine synthetase: C4375_07180.
(2) S-Adenosyl-L-methionine => S-Adenosyl-L-homocysteine. S-Adenosyl-L-methionine + DNA cytosine <=> S-Adenosyl-L-homocysteine + 5-Methylcytosine in DNA (R04858, EC 2.1.1.37). Catalysed by DNA (cytosine-5)-methyltransferase 1: C4375_07605, C4375_08520.
(3) S-Adenosyl-L-homocysteine => L-Homocysteine. S-Adenosyl-L-homocysteine + H2O <=> Adenosine + L-Homocysteine (R00192, EC 3.13.2.1). Catalysed by adenosylhomocysteinase: C4375_05880.
(4) L-Serine + L-Homocysteine => L-Cystathionine. Reaction R01290. No gene is listed for this step.

## Further reactions
- 5'-Methylthioadenosine => 5-Methylthio-D-ribose. 5'-Methylthioadenosine + H2O <=> Adenine + 5-Methylthio-D-ribose (R01401, EC 3.2.2.9). Catalysed by adenosylhomocysteine nucleosidase: C4375_17300.
- 5'-Methylthioadenosine => S-Methyl-5-thio-D-ribose 1-phosphate. 5'-Methylthioadenosine + Orthophosphate <=> Adenine + S-Methyl-5-thio-D-ribose 1-phosphate (R01402, EC 2.4.2.28). Catalysed by purine-nucleoside/S-methyl-5'-thioadenosine phosphorylase / adenosine deaminase: pgeF (C4375_13440).
- S-Adenosyl-L-homocysteine => S-Ribosyl-L-homocysteine. S-Adenosyl-L-homocysteine + H2O <=> S-Ribosyl-L-homocysteine + Adenine (R00194, EC 3.2.2.9). Catalysed by adenosylhomocysteine nucleosidase: C4375_17300.
- Methanethiol => L-Methionine. O-Acetyl-L-homoserine + Methanethiol <=> L-Methionine + Acetate (R00651, EC 2.5.1.49). Catalysed by O-acetylhomoserine (thiol)-lyase: C4375_07520.
- L-Homoserine => O-Acetyl-L-homoserine. Acetyl-CoA + L-Homoserine <=> CoA + O-Acetyl-L-homoserine (R01776, EC 2.3.1.31). Catalysed by homoserine O-succinyltransferase/O-acetyltransferase: C4375_15230.
- O-Acetyl-L-homoserine => L-Homocysteine. O-Acetyl-L-homoserine + Hydrogen sulfide <=> L-Homocysteine + Acetate (R01287, EC 2.5.1.49). Catalysed by O-acetylhomoserine (thiol)-lyase: C4375_07520.
- O-Acetyl-L-homoserine => L-Homocysteine. O-Acetyl-L-homoserine + Thiosulfate + Thioredoxin + H+ <=> L-Homocysteine + Sulfite + Thioredoxin disulfide + Acetate (R02026). Catalysed by O-acetylhomoserine (thiol)-lyase: C4375_07520.
- 2-Oxobutanoate <=> (S)-2-Aminobutanoate. (S)-2-Aminobutanoate + 2-Oxoglutarate <=> 2-Oxobutanoate + L-Glutamate (R10991, EC 2.6.1.42). Catalysed by branched-chain amino acid aminotransferase: C4375_13505.
- (S)-2-Aminobutanoate => gamma-L-Glutamyl-L-2-aminobutyrate. ATP + L-Glutamate + (S)-2-Aminobutanoate <=> ADP + Orthophosphate + gamma-L-Glutamyl-L-2-aminobutyrate (R10993, EC 6.3.2.2). Catalysed by glutamate---cysteine ligase: C4375_02935.
- gamma-L-Glutamyl-L-2-aminobutyrate => Ophthalmate. ATP + gamma-L-Glutamyl-L-2-aminobutyrate + Glycine <=> ADP + Orthophosphate + Ophthalmate (R10994, EC 6.3.2.3). Catalysed by glutathione synthase: C4375_07735.
- O-Succinyl-L-homoserine => L-Homocysteine. O-Succinyl-L-homoserine + Hydrogen sulfide <=> L-Homocysteine + Succinate (R01288, EC 2.5.1.-). Catalysed by O-succinylhomoserine sulfhydrylase: metZ (C4375_04700).
- L-Cysteine <=> Pyruvate. L-Cysteine + H2O <=> Hydrogen sulfide + Pyruvate + Ammonia (R00782, EC 4.4.1.13). Catalysed by cysteine-S-conjugate beta-lyase: metC.
- 3-Sulfino-L-alanine => 3-Sulfinylpyruvate. 3-Sulfino-L-alanine + 2-Oxoglutarate <=> 3-Sulfinylpyruvate + L-Glutamate (R02619, EC 2.6.1.1). Catalysed by aspartate aminotransferase: C4375_13750; aspartate aminotransferase: C4375_03325.
- Mercaptopyruvate => Pyruvate. Mercaptopyruvate + Thioredoxin <=> Hydrogen sulfide + Pyruvate + Thioredoxin disulfide (R03105, EC 2.8.1.2). Catalysed by thiosulfate/3-mercaptopyruvate sulfurtransferase: C4375_05370, C4375_12970.
- L-Cysteine <=> Mercaptopyruvate. L-Cysteine + 2-Oxoglutarate <=> Mercaptopyruvate + Glutamate (R00896, EC 2.6.1.1). Catalysed by aspartate aminotransferase: C4375_13750; aspartate aminotransferase: C4375_03325.
- L-Cysteate <=> 3-Sulfopyruvate. L-Cysteate + 2-Oxoglutarate <=> 3-Sulfopyruvate + L-Glutamate (R02433, EC 2.6.1.1). Catalysed by aspartate aminotransferase: C4375_13750; aspartate aminotransferase: C4375_03325.
- L-Cystine => Thiocysteine. L-Cystine + H2O <=> Pyruvate + Ammonia + Thiocysteine (R02408, EC 4.4.1.13). Catalysed by cysteine-S-conjugate beta-lyase: metC.
- L-Serine => Dehydroalanine. L-Serine <=> Dehydroalanine + H2O (R00590, EC 4.3.1.17). Catalysed by L-serine dehydratase: C4375_09790.
- O-Phospho-L-serine <=> 3-Phosphonooxypyruvate. O-Phospho-L-serine + 2-Oxoglutarate <=> 3-Phosphonooxypyruvate + L-Glutamate (R04173, EC 2.6.1.52). Catalysed by phosphoserine aminotransferase: C4375_10890.
- 3-Phosphonooxypyruvate <=> 3-Phospho-D-glycerate. 3-Phospho-D-glycerate + NAD+ <=> 3-Phosphonooxypyruvate + NADH + H+ (R01513, EC 1.1.1.95). Catalysed by D-3-phosphoglycerate dehydrogenase / 2-oxoglutarate reductase: C4375_10885.
- O-Phospho-L-serine => L-Cysteine. O-Phospho-L-serine + Hydrogen sulfide <=> L-Cysteine + Orthophosphate (R07274, EC 2.5.1.47). Catalysed by cysteine synthase: C4375_18655.
- (2R)-3-Sulfolactate <=> 3-Sulfopyruvate. (2R)-3-Sulfolactate + NAD+ <=> 3-Sulfopyruvate + NADH + H+ (R07136, EC 1.1.1.37). Catalysed by malate dehydrogenase: mdh (C4375_12750).

## Compounds on the reference map, across all species
S-Adenosyl-L-methionine; S-Adenosyl-L-homocysteine; Pyruvate; L-Alanine; L-Aspartate; Glutathione; Sulfate; L-Serine; L-Methionine; Sulfite; L-Cysteine; 2-Oxobutanoate; L-Homocysteine; 5'-Methylthioadenosine; 3-Phospho-D-glycerate; L-Homoserine; Hydrogen sulfide; Methanethiol; L-Aspartate 4-semialdehyde; L-Cystine; L-Cysteate; 3-Sulfino-L-alanine; D-Cysteine; Mercaptopyruvate; O-Acetyl-L-serine; O-Phospho-L-serine; O-Acetyl-L-homoserine; O-Succinyl-L-homoserine; S-Adenosylmethioninamine; 4-Methylthio-2-oxobutanoic acid; 1-Aminocyclopropane-1-carboxylate; L-Homocystine; Thiocysteine; Dehydroalanine; L-Cystathionine; (S)-2-Aminobutanoate; L-Methionine S-oxide; 4-Phospho-L-aspartate; 5-Methylthio-D-ribose; N-Formylmethionine; 3-Phosphonooxypyruvate; S-Inosyl-L-homocysteine; S-Ribosyl-L-homocysteine; S-Methyl-5-thio-D-ribose 1-phosphate; S-Methyl-5-thio-D-ribulose 1-phosphate; Nicotianamine; Aminoacyl-L-methionine; S-Glutathionyl-L-cysteine; 3-Sulfinylpyruvate; 3-Sulfopyruvate; 3-Mercaptolactate; S-Sulfo-L-cysteine; Ethylene; 3-(Methylthio)propanoate; Sulfur dioxide; 1-Deoxy-D-xylulose 5-phosphate; HSO3-; (S)-3-Sulfolactate; (2R)-3-Sulfolactate; 1,2-Dihydroxy-5-(methylthio)pent-1-en-3-one; 2,3-Diketo-5-methylthiopentyl-1-phosphate; 2-Hydroxy-3-keto-5-methylthiopentenyl-1-phosphate; N-Acyl-L-homoserine lactone; 5'-S-Methyl-5'-thioinosine; gamma-L-Glutamyl-L-2-aminobutyrate; Ophthalmate; S-Methyl-1-thio-D-xylulose 5-phosphate

## Modules complete in this genome
- Cysteine biosynthesis, serine => cysteine (M00021)

## Related pathways
- Glycolysis / Gluconeogenesis; Alanine, aspartate and glutamate metabolism; Glycine, serine and threonine metabolism; Valine, leucine and isoleucine biosynthesis; Glutathione metabolism; Pyruvate metabolism; Propanoate metabolism; Pantothenate and CoA biosynthesis; Terpenoid backbone biosynthesis; Sulfur metabolism
